Metabolic pathways - Selenomonas sp. oral taxon 136 (part 1 of 5)
KEGG pathway selo01100
Organism: Selenomonas sp. oral taxon 136 (Prokaryotes > Bacteria > other Bacillota > Selenomonas)
Derived from the reference map by orthology, which does not show that the pathway is active here.
Class: Pathway map

Fatty acid biosynthesis, elongation (module M00083, complete in this genome)
1. Acetyl-[acyl-carrier protein] + Malonyl-[acyl-carrier protein] <=> Acetoacetyl-[acp]. Acetyl-[acyl-carrier protein] + Malonyl-[acyl-carrier protein] <=> Acetoacetyl-[acp] + CO2 + Acyl-carrier protein (R04355, EC 2.3.1.179). Catalysed by 3-oxoacyl-[acyl-carrier-protein] synthase II: AXE86_09785.
2. Acetoacetyl-[acp] <=> (3R)-3-Hydroxybutanoyl-[acyl-carrier protein]. (3R)-3-Hydroxybutanoyl-[acyl-carrier protein] + NADP+ <=> Acetoacetyl-[acp] + NADPH + H+ (R04533, EC 1.1.1.100). Catalysed by 3-oxoacyl-[acyl-carrier protein] reductase: AXE86_09055, AXE86_09770.
3. (3R)-3-Hydroxybutanoyl-[acyl-carrier protein] <=> But-2-enoyl-[acyl-carrier protein]. (3R)-3-Hydroxybutanoyl-[acyl-carrier protein] <=> But-2-enoyl-[acyl-carrier protein] + H2O (R04428, EC 4.2.1.59). Catalysed by 3-hydroxyacyl-[acyl-carrier-protein] dehydratase: AXE86_03335.
4. But-2-enoyl-[acyl-carrier protein] <=> Butyryl-[acp]. Butyryl-[acp] + NAD+ <=> But-2-enoyl-[acyl-carrier protein] + NADH + H+ (R04429, EC 1.3.1.9). Catalysed by enoyl-[acyl-carrier protein] reductase II: AXE86_00840, AXE86_09760.
5. Butyryl-[acp] + Malonyl-[acyl-carrier protein] <=> 3-Oxohexanoyl-[acp]. Butyryl-[acp] + Malonyl-[acyl-carrier protein] <=> 3-Oxohexanoyl-[acp] + CO2 + Acyl-carrier protein (R04952, EC 2.3.1.179). Catalysed by 3-oxoacyl-[acyl-carrier-protein] synthase II: AXE86_09785.
6. 3-Oxohexanoyl-[acp] <=> (3R)-3-Hydroxyhexanoyl-[acyl-carrier protein]. (3R)-3-Hydroxyhexanoyl-[acyl-carrier protein] + NADP+ <=> 3-Oxohexanoyl-[acp] + NADPH + H+ (R04953, EC 1.1.1.100). Catalysed by 3-oxoacyl-[acyl-carrier protein] reductase: AXE86_09055, AXE86_09770.
7. (3R)-3-Hydroxyhexanoyl-[acyl-carrier protein] <=> trans-Hex-2-enoyl-[acp]. (3R)-3-Hydroxyhexanoyl-[acyl-carrier protein] <=> trans-Hex-2-enoyl-[acp] + H2O (R04954, EC 4.2.1.59). Catalysed by 3-hydroxyacyl-[acyl-carrier-protein] dehydratase: AXE86_03335.
8. trans-Hex-2-enoyl-[acp] <=> Hexanoyl-[acp]. Hexanoyl-[acp] + NAD+ <=> trans-Hex-2-enoyl-[acp] + NADH + H+ (R04955, EC 1.3.1.9). Catalysed by enoyl-[acyl-carrier protein] reductase II: AXE86_00840, AXE86_09760.
9. Hexanoyl-[acp] + Malonyl-[acyl-carrier protein] <=> 3-Oxooctanoyl-[acp]. Hexanoyl-[acp] + Malonyl-[acyl-carrier protein] <=> 3-Oxooctanoyl-[acp] + CO2 + Acyl-carrier protein (R04957, EC 2.3.1.179). Catalysed by 3-oxoacyl-[acyl-carrier-protein] synthase II: AXE86_09785.
10. 3-Oxooctanoyl-[acp] <=> (3R)-3-Hydroxyoctanoyl-[acyl-carrier protein]. (3R)-3-Hydroxyoctanoyl-[acyl-carrier protein] + NADP+ <=> 3-Oxooctanoyl-[acp] + NADPH + H+ (R04536, EC 1.1.1.100). Catalysed by 3-oxoacyl-[acyl-carrier protein] reductase: AXE86_09055, AXE86_09770.
11. (3R)-3-Hydroxyoctanoyl-[acyl-carrier protein] <=> trans-Oct-2-enoyl-[acp]. (3R)-3-Hydroxyoctanoyl-[acyl-carrier protein] <=> trans-Oct-2-enoyl-[acp] + H2O (R04537, EC 4.2.1.59). Catalysed by 3-hydroxyacyl-[acyl-carrier-protein] dehydratase: AXE86_03335.
12. trans-Oct-2-enoyl-[acp] <=> Octanoyl-[acp]. Octanoyl-[acp] + NAD+ <=> trans-Oct-2-enoyl-[acp] + NADH + H+ (R04958, EC 1.3.1.9). Catalysed by enoyl-[acyl-carrier protein] reductase II: AXE86_00840, AXE86_09760.
13. Octanoyl-[acp] + Malonyl-[acyl-carrier protein] <=> 3-Oxodecanoyl-[acp]. Octanoyl-[acp] + Malonyl-[acyl-carrier protein] <=> 3-Oxodecanoyl-[acp] + CO2 + Acyl-carrier protein (R04960, EC 2.3.1.179). Catalysed by 3-oxoacyl-[acyl-carrier-protein] synthase II: AXE86_09785.
14. 3-Oxodecanoyl-[acp] <=> (3R)-3-Hydroxydecanoyl-[acyl-carrier protein]. (3R)-3-Hydroxydecanoyl-[acyl-carrier protein] + NADP+ <=> 3-Oxodecanoyl-[acp] + NADPH (R04534, EC 1.1.1.100). Catalysed by 3-oxoacyl-[acyl-carrier protein] reductase: AXE86_09055, AXE86_09770.
15. (3R)-3-Hydroxydecanoyl-[acyl-carrier protein] <=> trans-Dec-2-enoyl-[acp]. (3R)-3-Hydroxydecanoyl-[acyl-carrier protein] <=> trans-Dec-2-enoyl-[acp] + H2O (R04535, EC 4.2.1.59). Catalysed by 3-hydroxyacyl-[acyl-carrier-protein] dehydratase: AXE86_03335.
16. trans-Dec-2-enoyl-[acp] <=> Decanoyl-[acp]. Decanoyl-[acp] + NAD+ <=> trans-Dec-2-enoyl-[acp] + NADH + H+ (R04961, EC 1.3.1.9). Catalysed by enoyl-[acyl-carrier protein] reductase II: AXE86_00840, AXE86_09760.
17. Decanoyl-[acp] + Malonyl-[acyl-carrier protein] <=> 3-Oxododecanoyl-[acp]. Decanoyl-[acp] + Malonyl-[acyl-carrier protein] <=> 3-Oxododecanoyl-[acp] + CO2 + Acyl-carrier protein (R04963, EC 2.3.1.179). Catalysed by 3-oxoacyl-[acyl-carrier-protein] synthase II: AXE86_09785.
18. 3-Oxododecanoyl-[acp] <=> (3R)-3-Hydroxydodecanoyl-[acyl-carrier protein]. (3R)-3-Hydroxydodecanoyl-[acyl-carrier protein] + NADP+ <=> 3-Oxododecanoyl-[acp] + NADPH + H+ (R04964, EC 1.1.1.100). Catalysed by 3-oxoacyl-[acyl-carrier protein] reductase: AXE86_09055, AXE86_09770.
19. (3R)-3-Hydroxydodecanoyl-[acyl-carrier protein] <=> trans-Dodec-2-enoyl-[acp]. (3R)-3-Hydroxydodecanoyl-[acyl-carrier protein] <=> trans-Dodec-2-enoyl-[acp] + H2O (R04965, EC 4.2.1.59). Catalysed by 3-hydroxyacyl-[acyl-carrier-protein] dehydratase: AXE86_03335.
20. trans-Dodec-2-enoyl-[acp] <=> Dodecanoyl-[acyl-carrier protein]. Dodecanoyl-[acyl-carrier protein] + NAD+ <=> trans-Dodec-2-enoyl-[acp] + NADH + H+ (R04724, EC 1.3.1.9). Catalysed by enoyl-[acyl-carrier protein] reductase II: AXE86_00840, AXE86_09760.
21. Dodecanoyl-[acyl-carrier protein] + Malonyl-[acyl-carrier protein] <=> 3-Oxotetradecanoyl-[acp]. Dodecanoyl-[acyl-carrier protein] + Malonyl-[acyl-carrier protein] <=> 3-Oxotetradecanoyl-[acp] + CO2 + Acyl-carrier protein (R04726, EC 2.3.1.179). Catalysed by 3-oxoacyl-[acyl-carrier-protein] synthase II: AXE86_09785.
22. 3-Oxotetradecanoyl-[acp] <=> (3R)-3-Hydroxytetradecanoyl-[acyl-carrier protein]. (3R)-3-Hydroxytetradecanoyl-[acyl-carrier protein] + NADP+ <=> 3-Oxotetradecanoyl-[acp] + NADPH + H+ (R04566, EC 1.1.1.100). Catalysed by 3-oxoacyl-[acyl-carrier protein] reductase: AXE86_09055, AXE86_09770.
23. (3R)-3-Hydroxytetradecanoyl-[acyl-carrier protein] <=> trans-Tetradec-2-enoyl-[acp]. (3R)-3-Hydroxytetradecanoyl-[acyl-carrier protein] <=> trans-Tetradec-2-enoyl-[acp] + H2O (R04568, EC 4.2.1.59). Catalysed by 3-hydroxyacyl-[acyl-carrier-protein] dehydratase: AXE86_03335.
24. trans-Tetradec-2-enoyl-[acp] <=> Tetradecanoyl-[acp]. Tetradecanoyl-[acp] + NAD+ <=> trans-Tetradec-2-enoyl-[acp] + NADH + H+ (R04966, EC 1.3.1.9). Catalysed by enoyl-[acyl-carrier protein] reductase II: AXE86_00840, AXE86_09760.
25. Tetradecanoyl-[acp] + Malonyl-[acyl-carrier protein] <=> 3-Oxohexadecanoyl-[acp]. Tetradecanoyl-[acp] + Malonyl-[acyl-carrier protein] <=> 3-Oxohexadecanoyl-[acp] + CO2 + Acyl-carrier protein (R04968, EC 2.3.1.179). Catalysed by 3-oxoacyl-[acyl-carrier-protein] synthase II: AXE86_09785.
26. 3-Oxohexadecanoyl-[acp] <=> (3R)-3-Hydroxypalmitoyl-[acyl-carrier protein]. (3R)-3-Hydroxypalmitoyl-[acyl-carrier protein] + NADP+ <=> 3-Oxohexadecanoyl-[acp] + NADPH + H+ (R04543, EC 1.1.1.100). Catalysed by 3-oxoacyl-[acyl-carrier protein] reductase: AXE86_09055, AXE86_09770.
27. (3R)-3-Hydroxypalmitoyl-[acyl-carrier protein] <=> trans-Hexadec-2-enoyl-[acp]. (3R)-3-Hydroxypalmitoyl-[acyl-carrier protein] <=> trans-Hexadec-2-enoyl-[acp] + H2O (R04544, EC 4.2.1.59). Catalysed by 3-hydroxyacyl-[acyl-carrier-protein] dehydratase: AXE86_03335.
28. trans-Hexadec-2-enoyl-[acp] <=> Hexadecanoyl-[acp]. Hexadecanoyl-[acp] + NAD+ <=> trans-Hexadec-2-enoyl-[acp] + NADH + H+ (R04969, EC 1.3.1.9). Catalysed by enoyl-[acyl-carrier protein] reductase II: AXE86_00840, AXE86_09760.

Cobalamin biosynthesis, anaerobic, uroporphyrinogen III => sirohydrochlorin => cobyrinate a,c-diamide (module M00924, complete in this genome)
1. Uroporphyrinogen III <=> Precorrin 2. 2 S-Adenosyl-L-methionine + Uroporphyrinogen III <=> 2 S-Adenosyl-L-homocysteine + Precorrin 2 (R03194, EC 2.1.1.107). Catalysed by uroporphyrinogen III methyltransferase / synthase: AXE86_00100.
2. Precorrin 2 <=> Sirohydrochlorin. Precorrin 2 + NAD+ <=> Sirohydrochlorin + NADH + H+ (R03947, EC 1.3.1.76). Catalysed by precorrin-2 dehydrogenase: AXE86_00115.
3. Sirohydrochlorin <=> Cobalt-sirohydrochlorin. Sirohydrochlorin + Cobalt ion <=> Cobalt-sirohydrochlorin + 2 H+ (R05807, EC 4.99.1.3). Catalysed by sirohydrochlorin cobaltochelatase: AXE86_02145.
4. Cobalt-sirohydrochlorin <=> Cobalt-factor III. Cobalt-sirohydrochlorin + S-Adenosyl-L-methionine <=> Cobalt-factor III + S-Adenosyl-L-homocysteine (R05808, EC 2.1.1.151). Catalysed by precorrin-2/cobalt-factor-2 C20-methyltransferase: AXE86_04435.
5. Cobalt-factor III <=> Cobalt-precorrin 4. S-Adenosyl-L-methionine + Cobalt-factor III + Reduced acceptor <=> S-Adenosyl-L-homocysteine + Cobalt-precorrin 4 + Acceptor (R11580, EC 2.1.1.272). Catalysed by precorrin-3B C17-methyltransferase / cobalt-factor III methyltransferase: cbiH (AXE86_09980).
6. Cobalt-precorrin 4 <=> Cobalt-precorrin 5A. Cobalt-precorrin 4 + S-Adenosyl-L-methionine <=> Cobalt-precorrin 5A + S-Adenosyl-L-homocysteine (R05810, EC 2.1.1.271). Catalysed by precorrin-4/cobalt-precorrin-4 C11-methyltransferase: cbiF (AXE86_09970).
7. Cobalt-precorrin 5A <=> Cobalt-precorrin 5B. Cobalt-precorrin 5A + H2O <=> Cobalt-precorrin 5B + Acetaldehyde (R07772, EC 3.7.1.12). Catalysed by cobalt-precorrin 5A hydrolase: AXE86_09975.
8. Cobalt-precorrin 5B <=> Cobalt-precorrin 6. Cobalt-precorrin 5B + S-Adenosyl-L-methionine <=> Cobalt-precorrin 6 + S-Adenosyl-L-homocysteine (R07773, EC 2.1.1.195). Catalysed by cobalt-precorrin-5B (C1)-methyltransferase: AXE86_09955.
9. Cobalt-precorrin 6 <=> Cobalt-dihydro-precorrin 6. Cobalt-precorrin 6 + NADH + H+ <=> Cobalt-dihydro-precorrin 6 + NAD+ (R05812, EC 1.3.1.106). Catalysed by precorrin-6A/cobalt-precorrin-6A reductase: AXE86_09985.
10. Cobalt-dihydro-precorrin 6 <=> Cobalt-precorrin 7. Cobalt-dihydro-precorrin 6 + S-Adenosyl-L-methionine <=> Cobalt-precorrin 7 + S-Adenosyl-L-homocysteine + CO2 (R07774, EC 2.1.1.196). Catalysed by cobalt-precorrin-6B (C15)-methyltransferase: AXE86_09965.
11. Cobalt-precorrin 7 <=> Cobalt-precorrin 8. Cobalt-precorrin 7 + S-Adenosyl-L-methionine <=> Cobalt-precorrin 8 + S-Adenosyl-L-homocysteine (R07775, EC 2.1.1.289). Catalysed by cobalt-precorrin-7 (C5)-methyltransferase: AXE86_09960.
12. Cobalt-precorrin 8 <=> Cobyrinate (R05814, EC 5.4.99.60). Catalysed by precorrin-8X/cobalt-precorrin-8 methylmutase: AXE86_09990.
13. Cobyrinate <=> Cob(II)yrinate a,c diamide. Cobyrinate + 2 L-Glutamine + 2 ATP + 2 H2O <=> Cob(II)yrinate a,c diamide + 2 L-Glutamate + 2 ADP + 2 Orthophosphate (R05815, EC 6.3.5.11). Catalysed by cobyrinic acid a,c-diamide synthase: AXE86_09995.

Valine/isoleucine biosynthesis, pyruvate => valine / 2-oxobutanoate => isoleucine (module M00019, complete in this genome)
1. Pyruvate <=> (S)-2-Acetolactate. (S)-2-Acetolactate + CO2 <=> 2 Pyruvate (R00226, EC 2.2.1.6). Catalysed by acetolactate synthase I/II/III large subunit: AXE86_07115, AXE86_08525, AXE86_08635; acetolactate synthase I/III small subunit: AXE86_03380, AXE86_08530.
2. (S)-2-Acetolactate <=> 3-Hydroxy-3-methyl-2-oxobutanoic acid (R05071, EC 1.1.1.86). Catalysed by ketol-acid reductoisomerase: AXE86_03375.
3. 3-Hydroxy-3-methyl-2-oxobutanoic acid => (R)-2,3-Dihydroxy-3-methylbutanoate. (R)-2,3-Dihydroxy-3-methylbutanoate + NADP+ <=> 3-Hydroxy-3-methyl-2-oxobutanoic acid + NADPH + H+ (R04440, EC 1.1.1.86). Catalysed by ketol-acid reductoisomerase: AXE86_03375.
- Alternative to steps 2-3: (S)-2-Acetolactate => (R)-2,3-Dihydroxy-3-methylbutanoate. (R)-2,3-Dihydroxy-3-methylbutanoate + NADP+ <=> (S)-2-Acetolactate + NADPH + H+ (R04439, EC 1.1.1.86). Catalysed by ketol-acid reductoisomerase: AXE86_03375.
4. (R)-2,3-Dihydroxy-3-methylbutanoate <=> 3-Methyl-2-oxobutanoic acid. (R)-2,3-Dihydroxy-3-methylbutanoate <=> 3-Methyl-2-oxobutanoic acid + H2O (R04441, EC 4.2.1.9). Catalysed by dihydroxy-acid dehydratase: AXE86_11330.
5. 3-Methyl-2-oxobutanoic acid <=> L-Valine. L-Valine + 2-Oxoglutarate <=> 3-Methyl-2-oxobutanoic acid + L-Glutamate (R01214, EC 2.6.1.42). Catalysed by branched-chain amino acid aminotransferase: AXE86_08190.
6. New starting compound: 2-Oxobutanoate <=> (S)-2-Aceto-2-hydroxybutanoate. Pyruvate + 2-Oxobutanoate <=> (S)-2-Aceto-2-hydroxybutanoate + CO2 (R08648, EC 2.2.1.6). Catalysed by acetolactate synthase I/II/III large subunit: AXE86_07115, AXE86_08525, AXE86_08635; acetolactate synthase I/III small subunit: AXE86_03380, AXE86_08530.
7. (S)-2-Aceto-2-hydroxybutanoate <=> (R)-3-Hydroxy-3-methyl-2-oxopentanoate (R05069, EC 1.1.1.86). Catalysed by ketol-acid reductoisomerase: AXE86_03375.
8. (R)-3-Hydroxy-3-methyl-2-oxopentanoate => (R)-2,3-Dihydroxy-3-methylpentanoate. (R)-2,3-Dihydroxy-3-methylpentanoate + NADP+ <=> (R)-3-Hydroxy-3-methyl-2-oxopentanoate + NADPH + H+ (R05068, EC 1.1.1.86). Catalysed by ketol-acid reductoisomerase: AXE86_03375.
9. (R)-2,3-Dihydroxy-3-methylpentanoate <=> (S)-3-Methyl-2-oxopentanoic acid. (R)-2,3-Dihydroxy-3-methylpentanoate <=> (S)-3-Methyl-2-oxopentanoic acid + H2O (R05070, EC 4.2.1.9). Catalysed by dihydroxy-acid dehydratase: AXE86_11330.
10. (S)-3-Methyl-2-oxopentanoic acid <=> L-Isoleucine. L-Isoleucine + 2-Oxoglutarate <=> (S)-3-Methyl-2-oxopentanoic acid + L-Glutamate (R02199, EC 2.6.1.42). Catalysed by branched-chain amino acid aminotransferase: AXE86_08190.

Histidine biosynthesis, PRPP => histidine (module M00026, complete in this genome)
1. 5-Phospho-alpha-D-ribose 1-diphosphate <=> 1-(5-Phospho-D-ribosyl)-ATP. 1-(5-Phospho-D-ribosyl)-ATP + Diphosphate <=> ATP + 5-Phospho-alpha-D-ribose 1-diphosphate (R01071, EC 2.4.2.17). Catalysed by ATP phosphoribosyltransferase: AXE86_11250; ATP phosphoribosyltransferase regulatory subunit: AXE86_11265.
2. 1-(5-Phospho-D-ribosyl)-ATP <=> Phosphoribosyl-AMP. 1-(5-Phospho-D-ribosyl)-ATP + H2O <=> Phosphoribosyl-AMP + Diphosphate (R04035, EC 3.6.1.31). Catalysed by phosphoribosyl-AMP cyclohydrolase / phosphoribosyl-ATP pyrophosphohydrolase: AXE86_11215.
3. Phosphoribosyl-AMP <=> 5-(5-Phospho-D-ribosylaminoformimino)-1-(5-phosphoribosyl)-imidazole-4-carboxamide. Phosphoribosyl-AMP + H2O <=> 5-(5-Phospho-D-ribosylaminoformimino)-1-(5-phosphoribosyl)-imidazole-4-carboxamide (R04037, EC 3.5.4.19). Catalysed by phosphoribosyl-AMP cyclohydrolase / phosphoribosyl-ATP pyrophosphohydrolase: AXE86_11215.
4. 5-(5-Phospho-D-ribosylaminoformimino)-1-(5-phosphoribosyl)-imidazole-4-carboxamide <=> N-(5'-Phospho-D-1'-ribulosylformimino)-5-amino-1-(5''-phospho-D-ribosyl)-4-imidazolecarboxamide (R04640, EC 5.3.1.16). Catalysed by phosphoribosylformimino-5-aminoimidazole carboxamide ribotide isomerase: AXE86_11225.
5. N-(5'-Phospho-D-1'-ribulosylformimino)-5-amino-1-(5''-phospho-D-ribosyl)-4-imidazolecarboxamide <=> D-erythro-1-(Imidazol-4-yl)glycerol 3-phosphate. N-(5'-Phospho-D-1'-ribulosylformimino)-5-amino-1-(5''-phospho-D-ribosyl)-4-imidazolecarboxamide + L-Glutamine <=> D-erythro-1-(Imidazol-4-yl)glycerol 3-phosphate + 1-(5'-Phosphoribosyl)-5-amino-4-imidazolecarboxamide + L-Glutamate (R04558, EC 4.3.2.10). Catalysed by imidazole glycerol-phosphate synthase subunit HisF: AXE86_11220; imidazole glycerol-phosphate synthase subunit HisH: AXE86_11230.
6. D-erythro-1-(Imidazol-4-yl)glycerol 3-phosphate <=> 3-(Imidazol-4-yl)-2-oxopropyl phosphate. D-erythro-1-(Imidazol-4-yl)glycerol 3-phosphate <=> 3-(Imidazol-4-yl)-2-oxopropyl phosphate + H2O (R03457, EC 4.2.1.19). Catalysed by imidazoleglycerol-phosphate dehydratase: hisB (AXE86_11235).
7. 3-(Imidazol-4-yl)-2-oxopropyl phosphate <=> L-Histidinol phosphate. L-Histidinol phosphate + 2-Oxoglutarate <=> 3-(Imidazol-4-yl)-2-oxopropyl phosphate + L-Glutamate (R03243, EC 2.6.1.9). Catalysed by histidinol-phosphate aminotransferase: AXE86_11240.
8. L-Histidinol phosphate <=> L-Histidinol. L-Histidinol phosphate + H2O <=> L-Histidinol + Orthophosphate (R03013, EC 3.1.3.15). Catalysed by histidinol-phosphatase (PHP family): AXE86_03485, AXE86_08835.
9. L-Histidinol <=> L-Histidinal. L-Histidinol + NAD+ <=> L-Histidinal + NADH + H+ (R03012, EC 1.1.1.23). Catalysed by histidinol dehydrogenase: AXE86_11245.
10. L-Histidinal <=> L-Histidine. L-Histidinal + H2O + NAD+ <=> L-Histidine + NADH + H+ (R01163, EC 1.1.1.23). Catalysed by histidinol dehydrogenase: AXE86_11245.

Glycolysis (Embden-Meyerhof pathway), glucose => pyruvate (module M00001, complete in this genome)
1. alpha-D-Glucose <=> alpha-D-Glucose 6-phosphate. ATP + alpha-D-Glucose <=> ADP + alpha-D-Glucose 6-phosphate (R01786, EC 2.7.1.1). Catalysed by hexokinase: AXE86_03560, AXE86_09025.
2. alpha-D-Glucose 6-phosphate <=> D-Fructose 6-phosphate (R13199, EC 5.3.1.9). Catalysed by glucose-6-phosphate isomerase: AXE86_09180.
3. D-Fructose 6-phosphate <=> D-Fructose 1,6-bisphosphate. ATP + D-Fructose 6-phosphate <=> ADP + D-Fructose 1,6-bisphosphate (R00756, EC 2.7.1.11). Catalysed by 6-phosphofructokinase 1: AXE86_03915, AXE86_05400; ATP-dependent phosphofructokinase / diphosphate-dependent phosphofructokinase: AXE86_02220.
4. D-Fructose 1,6-bisphosphate <=> Glycerone phosphate + D-Glyceraldehyde 3-phosphate (R01068, EC 4.1.2.13). Catalysed by fructose-bisphosphate aldolase, class I: AXE86_06640, AXE86_06775; fructose-bisphosphate aldolase, class II: AXE86_11430.
5. Glycerone phosphate <=> D-Glyceraldehyde 3-phosphate. D-Glyceraldehyde 3-phosphate <=> Glycerone phosphate (R01015, EC 5.3.1.1). Catalysed by triosephosphate isomerase (TIM): tpiA (AXE86_08995).
6. D-Glyceraldehyde 3-phosphate <=> 3-Phospho-D-glyceroyl phosphate. D-Glyceraldehyde 3-phosphate + Orthophosphate + NAD+ <=> 3-Phospho-D-glyceroyl phosphate + NADH + H+ (R01061, EC 1.2.1.12). Catalysed by glyceraldehyde 3-phosphate dehydrogenase (phosphorylating): AXE86_08985.
7. 3-Phospho-D-glyceroyl phosphate <=> 3-Phospho-D-glycerate. ATP + 3-Phospho-D-glycerate <=> ADP + 3-Phospho-D-glyceroyl phosphate (R01512, EC 2.7.2.3). Catalysed by phosphoglycerate kinase: pgk (AXE86_08990).
8. 3-Phospho-D-glycerate <=> 2-Phospho-D-glycerate. 2-Phospho-D-glycerate <=> 3-Phospho-D-glycerate (R01518, EC 5.4.2.12). Catalysed by 2,3-bisphosphoglycerate-independent phosphoglycerate mutase: AXE86_09000.
9. 2-Phospho-D-glycerate <=> Phosphoenolpyruvate. 2-Phospho-D-glycerate <=> Phosphoenolpyruvate + H2O (R00658, EC 4.2.1.11). Catalysed by enolase 1/2/3: eno (AXE86_09210).
10. Phosphoenolpyruvate <=> Pyruvate. ATP + Pyruvate <=> ADP + Phosphoenolpyruvate (R00200, EC 2.7.1.40). Catalysed by pyruvate kinase: AXE86_04260.

Methionine biosynthesis, aspartate => homoserine => methionine (module M00017, complete in this genome)
1. L-Aspartate <=> 4-Phospho-L-aspartate. ATP + L-Aspartate <=> ADP + 4-Phospho-L-aspartate (R00480, EC 2.7.2.4). Catalysed by aspartate kinase: AXE86_10630.
2. 4-Phospho-L-aspartate <=> L-Aspartate 4-semialdehyde. L-Aspartate 4-semialdehyde + Orthophosphate + NADP+ <=> 4-Phospho-L-aspartate + NADPH + H+ (R02291, EC 1.2.1.11). Catalysed by aspartate-semialdehyde dehydrogenase: AXE86_02795.
3. L-Aspartate 4-semialdehyde <=> L-Homoserine. L-Homoserine + NAD+ <=> L-Aspartate 4-semialdehyde + NADH + H+ (R01773, EC 1.1.1.3). Catalysed by homoserine dehydrogenase: AXE86_11505. Alternatively: L-Homoserine + NADP+ <=> L-Aspartate 4-semialdehyde + NADPH + H+ (R01775, EC 1.1.1.3). Catalysed by homoserine dehydrogenase: AXE86_11505.
4. L-Homoserine <=> O-Succinyl-L-homoserine. Succinyl-CoA + L-Homoserine <=> CoA + O-Succinyl-L-homoserine (R01777, EC 2.3.1.46). Catalysed by homoserine O-succinyltransferase/O-acetyltransferase: AXE86_03475.
5. O-Succinyl-L-homoserine <=> L-Cystathionine. O-Succinyl-L-homoserine + L-Cysteine <=> L-Cystathionine + Succinate (R03260, EC 2.5.1.48). Catalysed by cystathionine gamma-synthase: AXE86_03715.
6. From the product of step 3: L-Homoserine <=> O-Phospho-L-homoserine. ATP + L-Homoserine <=> ADP + O-Phospho-L-homoserine (R01771, EC 2.7.1.39). Catalysed by homoserine kinase: AXE86_11500.
7. O-Phospho-L-homoserine <=> L-Cystathionine. Reaction R13363. No gene is listed for this step.
8. L-Cystathionine <=> L-Homocysteine. L-Cystathionine + H2O <=> L-Homocysteine + Ammonia + Pyruvate (R01286, EC 4.4.1.13). Catalysed by cysteine-S-conjugate beta-lyase: AXE86_03720.
9. L-Homocysteine <=> L-Methionine. 5-Methyltetrahydrofolate + L-Homocysteine <=> Tetrahydrofolate + L-Methionine (R00946, EC 2.1.1.13). Catalysed by 5-methyltetrahydrofolate--homocysteine methyltransferase: AXE86_09520; methionine synthase / methylenetetrahydrofolate reductase (NADH): AXE86_09525.

Lysine biosynthesis, DAP aminotransferase pathway, aspartate => lysine (module M00527, complete in this genome)
1. L-Aspartate <=> 4-Phospho-L-aspartate. Reaction R00480 (AXE86_10630), as in step 1 of module M00017.
2. 4-Phospho-L-aspartate <=> L-Aspartate 4-semialdehyde. Reaction R02291 (AXE86_02795), as in step 2 of module M00017.
3. L-Aspartate 4-semialdehyde <=> (2S,4S)-4-Hydroxy-2,3,4,5-tetrahydrodipicolinate. L-Aspartate 4-semialdehyde + Pyruvate <=> (2S,4S)-4-Hydroxy-2,3,4,5-tetrahydrodipicolinate + H2O (R10147, EC 4.3.3.7). Catalysed by 4-hydroxy-tetrahydrodipicolinate synthase: AXE86_02010.
4. (2S,4S)-4-Hydroxy-2,3,4,5-tetrahydrodipicolinate <=> 2,3,4,5-Tetrahydrodipicolinate. 2,3,4,5-Tetrahydrodipicolinate + NAD+ + H2O <=> (2S,4S)-4-Hydroxy-2,3,4,5-tetrahydrodipicolinate + NADH + H+ (R04198, EC 1.17.1.8). Catalysed by 4-hydroxy-tetrahydrodipicolinate reductase: AXE86_02800. Alternatively: 2,3,4,5-Tetrahydrodipicolinate + NADP+ + H2O <=> (2S,4S)-4-Hydroxy-2,3,4,5-tetrahydrodipicolinate + NADPH + H+ (R04199, EC 1.17.1.8). Catalysed by 4-hydroxy-tetrahydrodipicolinate reductase: AXE86_02800.
5. 2,3,4,5-Tetrahydrodipicolinate <=> LL-2,6-Diaminoheptanedioate. LL-2,6-Diaminoheptanedioate + 2-Oxoglutarate <=> 2,3,4,5-Tetrahydrodipicolinate + L-Glutamate + H2O (R07613, EC 2.6.1.83). Catalysed by LL-diaminopimelate aminotransferase: AXE86_07695.
6. LL-2,6-Diaminoheptanedioate <=> meso-2,6-Diaminoheptanedioate (R02735, EC 5.1.1.7). Catalysed by diaminopimelate epimerase: AXE86_03170.
7. meso-2,6-Diaminoheptanedioate <=> L-Lysine. meso-2,6-Diaminoheptanedioate <=> L-Lysine + CO2 (R00451, EC 4.1.1.20). Catalysed by diaminopimelate decarboxylase: AXE86_07410.

Gluconeogenesis, oxaloacetate => fructose-6P (module M00003, complete in this genome)
1. Oxaloacetate <=> Phosphoenolpyruvate. ATP + Oxaloacetate <=> ADP + Phosphoenolpyruvate + CO2 (R00341, EC 4.1.1.49). Catalysed by phosphoenolpyruvate carboxykinase (ATP): AXE86_02810.
2. Phosphoenolpyruvate <=> 2-Phospho-D-glycerate. Reaction R00658 (eno), as in step 9 of module M00001.
3. 2-Phospho-D-glycerate <=> 3-Phospho-D-glycerate. Reaction R01518 (AXE86_09000), as in step 8 of module M00001.
4. 3-Phospho-D-glycerate <=> 3-Phospho-D-glyceroyl phosphate. Reaction R01512 (pgk), as in step 7 of module M00001.
5. 3-Phospho-D-glyceroyl phosphate <=> D-Glyceraldehyde 3-phosphate. Reaction R01061 (AXE86_08985), as in step 6 of module M00001.
6. D-Glyceraldehyde 3-phosphate <=> Glycerone phosphate. Reaction R01015 (tpiA), as in step 5 of module M00001.
7. Glycerone phosphate + D-Glyceraldehyde 3-phosphate <=> D-Fructose 1,6-bisphosphate. Reaction R01068 (AXE86_06640, AXE86_06775, AXE86_11430), as in step 4 of module M00001.
8. D-Fructose 1,6-bisphosphate <=> D-Fructose 6-phosphate. D-Fructose 1,6-bisphosphate + H2O <=> D-Fructose 6-phosphate + Orthophosphate (R00762, EC 3.1.3.11). Catalysed by fructose-1,6-bisphosphatase III: AXE86_02365.

PreQ1 biosynthesis, GTP => 7-Aminomethyl-7-deazaguanine (module M00988, complete in this genome)
1. GTP <=> Formamidopyrimidine nucleoside triphosphate. GTP + H2O <=> Formamidopyrimidine nucleoside triphosphate (R00428, EC 3.5.4.16). Catalysed by GTP cyclohydrolase IA: AXE86_02000; GTP cyclohydrolase IB: AXE86_01440.
2. Formamidopyrimidine nucleoside triphosphate <=> 2,5-Diaminopyrimidine nucleoside triphosphate. Formamidopyrimidine nucleoside triphosphate + H2O <=> 2,5-Diaminopyrimidine nucleoside triphosphate + Formate (R05046, EC 3.5.4.16). Catalysed by GTP cyclohydrolase IA: AXE86_02000; GTP cyclohydrolase IB: AXE86_01440.
3. 2,5-Diaminopyrimidine nucleoside triphosphate <=> 2,5-Diamino-6-(5'-triphosphoryl-3',4'-trihydroxy-2'-oxopentyl)-amino-4-oxopyrimidine (R05048, EC 3.5.4.16). Catalysed by GTP cyclohydrolase IA: AXE86_02000; GTP cyclohydrolase IB: AXE86_01440.
4. 2,5-Diamino-6-(5'-triphosphoryl-3',4'-trihydroxy-2'-oxopentyl)-amino-4-oxopyrimidine <=> 7,8-Dihydroneopterin 3'-triphosphate. 7,8-Dihydroneopterin 3'-triphosphate + H2O <=> 2,5-Diamino-6-(5'-triphosphoryl-3',4'-trihydroxy-2'-oxopentyl)-amino-4-oxopyrimidine (R04639, EC 3.5.4.16). Catalysed by GTP cyclohydrolase IA: AXE86_02000; GTP cyclohydrolase IB: AXE86_01440.
5. 7,8-Dihydroneopterin 3'-triphosphate <=> 6-Carboxy-5,6,7,8-tetrahydropterin. 7,8-Dihydroneopterin 3'-triphosphate + H2O <=> 6-Carboxy-5,6,7,8-tetrahydropterin + Acetaldehyde + Triphosphate (R09959, EC 4.1.2.50). Catalysed by 6-pyruvoyltetrahydropterin/6-carboxytetrahydropterin synthase: AXE86_01525.
6. 6-Carboxy-5,6,7,8-tetrahydropterin <=> 7-Carboxy-7-carbaguanine. 6-Carboxy-5,6,7,8-tetrahydropterin <=> 7-Carboxy-7-carbaguanine + Ammonia (R10002, EC 4.3.99.3). Catalysed by 7-carboxy-7-deazaguanine synthase: AXE86_01520.
7. 7-Carboxy-7-carbaguanine <=> 7-Cyano-7-carbaguanine. 2 ATP + Ammonia + 7-Carboxy-7-carbaguanine <=> 2 AMP + 2 Diphosphate + 7-Cyano-7-carbaguanine (R09978, EC 6.3.4.20). Catalysed by 7-cyano-7-deazaguanine synthase: AXE86_01445.
8. 7-Cyano-7-carbaguanine <=> 7-Aminomethyl-7-carbaguanine. 7-Aminomethyl-7-carbaguanine + 2 NADP+ <=> 7-Cyano-7-carbaguanine + 2 NADPH + 2 H+ (R07605, EC 1.7.1.13). Catalysed by 7-cyano-7-deazaguanine reductase: AXE86_00910.

UDP-MurNAc biosynthesis, Fru-6P => UDP-MurNAc (module M00995, complete in this genome)
1. D-Fructose 6-phosphate <=> D-Glucosamine 6-phosphate. L-Glutamine + D-Fructose 6-phosphate <=> L-Glutamate + D-Glucosamine 6-phosphate (R00768, EC 2.6.1.16). Catalysed by glutamine---fructose-6-phosphate transaminase (isomerizing): AXE86_11140.
2. D-Glucosamine 6-phosphate <=> alpha-D-Glucosamine 1-phosphate. alpha-D-Glucosamine 1-phosphate <=> D-Glucosamine 6-phosphate (R02060, EC 5.4.2.10). Catalysed by phosphoglucosamine mutase: AXE86_08210.
3. alpha-D-Glucosamine 1-phosphate <=> N-Acetyl-alpha-D-glucosamine 1-phosphate. Acetyl-CoA + alpha-D-Glucosamine 1-phosphate <=> CoA + N-Acetyl-alpha-D-glucosamine 1-phosphate (R05332, EC 2.3.1.157). Catalysed by bifunctional UDP-N-acetylglucosamine pyrophosphorylase / glucosamine-1-phosphate N-acetyltransferase: glmU (AXE86_10485).
4. N-Acetyl-alpha-D-glucosamine 1-phosphate <=> UDP-N-acetyl-alpha-D-glucosamine. UTP + N-Acetyl-alpha-D-glucosamine 1-phosphate <=> Diphosphate + UDP-N-acetyl-alpha-D-glucosamine (R00416, EC 2.7.7.23). Catalysed by bifunctional UDP-N-acetylglucosamine pyrophosphorylase / glucosamine-1-phosphate N-acetyltransferase: glmU.
5. UDP-N-acetyl-alpha-D-glucosamine <=> UDP-N-acetyl-3-(1-carboxyvinyl)-D-glucosamine. Phosphoenolpyruvate + UDP-N-acetyl-alpha-D-glucosamine <=> UDP-N-acetyl-3-(1-carboxyvinyl)-D-glucosamine + Orthophosphate (R00660, EC 2.5.1.7). Catalysed by UDP-N-acetylglucosamine 1-carboxyvinyltransferase: AXE86_03835.
6. UDP-N-acetyl-3-(1-carboxyvinyl)-D-glucosamine <=> UDP-N-acetylmuramate. UDP-N-acetylmuramate + NAD+ <=> UDP-N-acetyl-3-(1-carboxyvinyl)-D-glucosamine + NADH + H+ (R03191, EC 1.3.1.98). Catalysed by UDP-N-acetylmuramate dehydrogenase: murB (AXE86_11320). Alternatively: UDP-N-acetylmuramate + NADP+ <=> UDP-N-acetyl-3-(1-carboxyvinyl)-D-glucosamine + NADPH + H+ (R03192, EC 1.3.1.98). Catalysed by UDP-N-acetylmuramate dehydrogenase: murB.

Tryptophan biosynthesis, chorismate => tryptophan (module M00023, complete in this genome)
1. Chorismate <=> Anthranilate. Chorismate + Ammonia <=> Anthranilate + Pyruvate + H2O (R00985, EC 4.1.3.27). Catalysed by anthranilate synthase component I: AXE86_01030; anthranilate synthase component II: AXE86_01035. Alternatively: Chorismate + L-Glutamine <=> Anthranilate + Pyruvate + L-Glutamate (R00986, EC 4.1.3.27). Catalysed by anthranilate synthase component I: AXE86_01030; anthranilate synthase component II: AXE86_01035.
2. Anthranilate <=> N-(5-Phospho-D-ribosyl)anthranilate. N-(5-Phospho-D-ribosyl)anthranilate + Diphosphate <=> Anthranilate + 5-Phospho-alpha-D-ribose 1-diphosphate (R01073, EC 2.4.2.18). Catalysed by anthranilate phosphoribosyltransferase: AXE86_09510.
3. N-(5-Phospho-D-ribosyl)anthranilate <=> 1-(2-Carboxyphenylamino)-1-deoxy-D-ribulose 5-phosphate (R03509, EC 5.3.1.24). Catalysed by phosphoribosylanthranilate isomerase: AXE86_01295.
4. 1-(2-Carboxyphenylamino)-1-deoxy-D-ribulose 5-phosphate <=> Indoleglycerol phosphate. 1-(2-Carboxyphenylamino)-1-deoxy-D-ribulose 5-phosphate <=> Indoleglycerol phosphate + CO2 + H2O (R03508, EC 4.1.1.48). Catalysed by indole-3-glycerol phosphate synthase: AXE86_01290.
5. Indoleglycerol phosphate <=> L-Tryptophan. L-Serine + Indoleglycerol phosphate <=> L-Tryptophan + D-Glyceraldehyde 3-phosphate + H2O (R02722, EC 4.2.1.20). Catalysed by tryptophan synthase alpha chain: AXE86_01280; tryptophan synthase beta chain: AXE86_01285.

Ornithine biosynthesis, glutamate => ornithine (module M00028, complete in this genome)
1. L-Glutamate <=> N-Acetyl-L-glutamate. Acetyl-CoA + L-Glutamate <=> CoA + N-Acetyl-L-glutamate (R00259, EC 2.3.1.1). Catalysed by amino-acid N-acetyltransferase: AXE86_09935; glutamate N-acetyltransferase / amino-acid N-acetyltransferase: AXE86_11490.
2. N-Acetyl-L-glutamate <=> N-Acetyl-L-glutamate 5-phosphate. ATP + N-Acetyl-L-glutamate <=> ADP + N-Acetyl-L-glutamate 5-phosphate (R02649, EC 2.7.2.8). Catalysed by acetylglutamate kinase: AXE86_11485.
3. N-Acetyl-L-glutamate 5-phosphate <=> N-Acetyl-L-glutamate 5-semialdehyde. N-Acetyl-L-glutamate 5-semialdehyde + Orthophosphate + NADP+ <=> N-Acetyl-L-glutamate 5-phosphate + NADPH + H+ (R03443, EC 1.2.1.38). Catalysed by N-acetyl-gamma-glutamyl-phosphate reductase: argC (AXE86_11495).
4. N-Acetyl-L-glutamate 5-semialdehyde <=> N-Acetylornithine. N-Acetylornithine + 2-Oxoglutarate <=> N-Acetyl-L-glutamate 5-semialdehyde + L-Glutamate (R02283, EC 2.6.1.11). Catalysed by acetylornithine/N-succinyldiaminopimelate aminotransferase: AXE86_11480.
5. N-Acetylornithine <=> L-Ornithine. N-Acetylornithine + H2O <=> Acetate + L-Ornithine (R00669, EC 3.5.1.16). Catalysed by acetylornithine deacetylase: AXE86_06750. Alternatively: N-Acetylornithine + L-Glutamate <=> L-Ornithine + N-Acetyl-L-glutamate (R02282, EC 2.3.1.35). Catalysed by glutamate N-acetyltransferase / amino-acid N-acetyltransferase: AXE86_11490.

Citrate cycle, second carbon oxidation, 2-oxoglutarate => oxaloacetate (module M00011, complete in this genome)
1. 2-Oxoglutarate + Enzyme N6-(lipoyl)lysine => [Dihydrolipoyllysine-residue succinyltransferase] S-succinyldihydrolipoyllysine. Reaction R00621 then R03316 or R01700. No gene is listed for this step.
2. [Dihydrolipoyllysine-residue succinyltransferase] S-succinyldihydrolipoyllysine => Succinyl-CoA + Enzyme N6-(dihydrolipoyl)lysine. Reaction R02570. No gene is listed for this step.
3. Enzyme N6-(dihydrolipoyl)lysine <=> Enzyme N6-(lipoyl)lysine. Reaction R07618. No gene is listed for this step.
- Alternative to steps 1-2: 2-Oxoglutarate <=> Succinyl-CoA. 2 Reduced ferredoxin + Succinyl-CoA + CO2 + 2 H+ <=> 2 Oxidized ferredoxin + 2-Oxoglutarate + CoA (R01197, EC 1.2.7.11, 1.2.7.3). Catalysed by 2-oxoglutarate/2-oxoacid ferredoxin oxidoreductase subunit alpha: AXE86_04755; 2-oxoglutarate/2-oxoacid ferredoxin oxidoreductase subunit beta: AXE86_04760; 2-oxoglutarate ferredoxin oxidoreductase subunit delta: AXE86_04750; 2-oxoglutarate ferredoxin oxidoreductase subunit gamma: AXE86_04765.
4. Succinyl-CoA <=> Succinate. ATP + Succinate + CoA <=> ADP + Orthophosphate + Succinyl-CoA (R00405, EC 6.2.1.5). Catalysed by succinyl-CoA synthetase alpha subunit: AXE86_06785; succinyl-CoA synthetase beta subunit: sucC (AXE86_06790). Alternatively: Succinyl-CoA + Acetate <=> Acetyl-CoA + Succinate (R10343, EC 2.8.3.18). Catalysed by succinyl-CoA:acetate CoA-transferase: AXE86_07765.
5. Succinate <=> Fumarate. Quinone + Succinate <=> Hydroquinone + Fumarate (R02164, EC 1.3.5.1). Catalysed by succinate dehydrogenase flavoprotein subunit: sdhA (AXE86_09490); succinate dehydrogenase iron-sulfur subunit: AXE86_07360, sdhB (AXE86_09495); succinate dehydrogenase cytochrome b subunit: AXE86_07355, AXE86_09485.
6. Fumarate <=> (S)-Malate. (S)-Malate <=> Fumarate + H2O (R01082, EC 4.2.1.2). Catalysed by fumarate hydratase subunit alpha: AXE86_09475; fumarate hydratase subunit beta: AXE86_09480; fumarate hydratase, class II: AXE86_08735.
7. (S)-Malate <=> Oxaloacetate. (S)-Malate + NAD+ <=> Oxaloacetate + NADH + H+ (R00342, EC 1.1.1.37). Catalysed by malate dehydrogenase: AXE86_00130.

Guanine ribonucleotide biosynthesis, IMP => GDP,GTP (module M00050, complete in this genome)
1. IMP <=> Xanthosine 5'-phosphate. IMP + NAD+ + H2O <=> Xanthosine 5'-phosphate + NADH + H+ (R01130, EC 1.1.1.205). Catalysed by IMP dehydrogenase: AXE86_10240.
2. Xanthosine 5'-phosphate <=> GMP. ATP + Xanthosine 5'-phosphate + Ammonia <=> AMP + Diphosphate + GMP (R01230, EC 6.3.5.2). Catalysed by GMP synthase (glutamine-hydrolysing): AXE86_10165. Alternatively: ATP + Xanthosine 5'-phosphate + L-Glutamine + H2O <=> AMP + Diphosphate + GMP + L-Glutamate (R01231, EC 6.3.5.2). Catalysed by GMP synthase (glutamine-hydrolysing): AXE86_10165.
3. GMP <=> GDP. ATP + GMP <=> ADP + GDP (R00332, EC 2.7.4.8). Catalysed by guanylate kinase: AXE86_03155.
